ViNE (diCenzo-GC/ViNE_Reconstruction): glycolysis I
Organism: an organism or community that the file does not name
98 reactions and 166 genes.

1. phosphoglycerate mutase (Leave_MNXR102547_C)
   Leave_G3P[C] <-> Leave_2-PG[C]  (C)
   Genes: Leave_MtrunA17Chr8g0382611 or Leave_MtrunA17Chr2g0282181 or Leave_MtrunA17Chr6R0009750 or Leave_MtrunA17Chr8g0374661 or Leave_MtrunA17Chr6R0009400 or Leave_MtrunA17Chr7g0232961 or Leave_MtrunA17Chr6g0451411 or Leave_MtrunA17Chr8g0374681 or Leave_MtrunA17Chr2g0325301 or Leave_MtrunA17Chr7g0232491 or Leave_MtrunA17Chr7g0245561

2. phosphopyruvate hydratase (Leave_MNXR97932_C)
   Leave_2-PG[C] <-> Leave_WATER[C] + Leave_PHOSPHO-ENOL-PYRUVATE[C]  (C)
   Genes: Leave_MtrunA17Chr2g0307671 or Leave_MtrunA17Chr6g0476311 or Leave_MtrunA17Chr7g0265741 or Leave_MtrunA17Chr5g0447301 or Leave_MtrunA17Chr5g0447311

3. pyruvate kinase (Leave_MNXR103371_C)
   Leave_PROTON[C] + Leave_ADP[C] + Leave_PHOSPHO-ENOL-PYRUVATE[C] -> Leave_ATP[C] + Leave_PYRUVATE[C]  (C)
   Genes: Leave_MtrunA17Chr7g0263711 or Leave_MtrunA17Chr7g0265591 or Leave_MtrunA17Chr6g0448901 or Leave_MtrunA17Chr6g0463101 or Leave_MtrunA17Chr1g0179541 or Leave_MtrunA17Chr1g0206791 or Leave_MtrunA17Chr4g0043301 or Leave_MtrunA17Chr1g0197911 or Leave_MtrunA17Chr4g0043311

4. 6-phosphofructokinase (Leave_MNXR138698_C)
   Leave_ATP[C] + Leave_FRUCTOSE-6P[C] -> Leave_PROTON[C] + Leave_ADP[C] + Leave_FRUCTOSE-16-DIPHOSPHATE[C]  (C)
   Genes: Leave_MtrunA17Chr5g0397331 or Leave_MtrunA17Chr5g0430761 or Leave_MtrunA17Chr5g0430771 or Leave_MtrunA17Chr6g0481671 or Leave_MtrunA17Chr5g0412481 or Leave_MtrunA17Chr4g0030501 or Leave_MtrunA17Chr8g0389631 or Leave_MtrunA17Chr6g0487421 or Leave_MtrunA17Chr2g0330871 or Leave_MtrunA17Chr3g0140611 or Leave_MtrunA17Chr4g0076591 or Leave_MtrunA17Chr8g0366341

5. glyceraldehyde-3-phosphate dehydrogenase (phosphorylating) (Leave_MNXR100040_C)
   Leave_Pi[C] + Leave_GAP[C] + Leave_NAD[C] <-> Leave_PROTON[C] + Leave_NADH[C] + Leave_DPG[C]  (C)
   Genes: Leave_MtrunA17Chr8g0360951 or Leave_MtrunA17Chr8g0360961 or Leave_MtrunA17Chr8g0357071 or Leave_MtrunA17Chr3g0144151 or Leave_MtrunA17Chr2g0310421 or Leave_MtrunA17Chr6g0458861 or Leave_MtrunA17Chr4g0057861 or Leave_MtrunA17Chr3g0122971

6. triose-phosphate isomerase (Leave_MNXR104918_C)
   Leave_GAP[C] <-> Leave_DIHYDROXY-ACETONE-PHOSPHATE[C]  (C)
   Genes: Leave_MtrunA17Chr7g0264951 or Leave_MtrunA17Chr2g0328161

7. phosphoglycerate mutase (Leave_MNXR102547_H)
   Leave_G3P[H] <-> Leave_2-PG[H]  (H)
   Genes: Leave_MtrunA17Chr8g0382611 or Leave_MtrunA17Chr2g0282181 or Leave_MtrunA17Chr6R0009750 or Leave_MtrunA17Chr3g0115581 or Leave_MtrunA17Chr4g0027101 or Leave_MtrunA17Chr8g0374661 or Leave_MtrunA17Chr6R0009400 or Leave_MtrunA17Chr7g0232961 or Leave_MtrunA17Chr6g0451411 or Leave_MtrunA17Chr8g0374681 or Leave_MtrunA17Chr2g0325301 or Leave_MtrunA17Chr7g0232491 or Leave_MtrunA17Chr7g0245561

8. phosphopyruvate hydratase (Leave_MNXR97932_H)
   Leave_2-PG[H] <-> Leave_PHOSPHO-ENOL-PYRUVATE[H] + Leave_WATER[H]  (H)
   Genes: Leave_MtrunA17Chr2g0307671 or Leave_MtrunA17Chr6g0476311 or Leave_MtrunA17Chr7g0265741

9. pyruvate kinase (Leave_MNXR103371_H)
   Leave_PROTON[H] + Leave_ADP[H] + Leave_PHOSPHO-ENOL-PYRUVATE[H] -> Leave_ATP[H] + Leave_PYRUVATE[H]  (H)
   Genes: Leave_MtrunA17Chr1g0202291 or Leave_MtrunA17Chr7g0265591 or Leave_MtrunA17Chr6g0463101 or Leave_MtrunA17Chr1g0179541 or Leave_MtrunA17Chr1g0206791 or Leave_MtrunA17Chr1g0197911 or Leave_MtrunA17Chr5g0400361 or Leave_MtrunA17Chr1g0188101

10. 6-phosphofructokinase (Leave_MNXR138698_H)
   Leave_ATP[H] + Leave_FRUCTOSE-6P[H] -> Leave_PROTON[H] + Leave_ADP[H] + Leave_FRUCTOSE-16-DIPHOSPHATE[H]  (H)
   Genes: Leave_MtrunA17Chr5g0397331 or Leave_MtrunA17Chr5g0430761 or Leave_MtrunA17Chr5g0430771 or Leave_MtrunA17Chr1g0196891 or Leave_MtrunA17Chr6g0481671 or Leave_MtrunA17Chr5g0412481 or Leave_MtrunA17Chr4g0030501 or Leave_MtrunA17Chr8g0389631 or Leave_MtrunA17Chr2g0330871 or Leave_MtrunA17Chr3g0140611 or Leave_MtrunA17Chr4g0076591 or Leave_MtrunA17Chr8g0366341 or Leave_MtrunA17Chr8g0367681

11. glyceraldehyde-3-phosphate dehydrogenase (phosphorylating) (Leave_MNXR100040_H)
   Leave_Pi[H] + Leave_GAP[H] + Leave_NAD[H] <-> Leave_PROTON[H] + Leave_NADH[H] + Leave_DPG[H]  (H)
   Genes: Leave_MtrunA17Chr8g0360951 or Leave_MtrunA17Chr8g0360961 or Leave_MtrunA17Chr8g0357071 or Leave_MtrunA17Chr3g0144151 or Leave_MtrunA17Chr2g0310421 or Leave_MtrunA17Chr6g0458861 or Leave_MtrunA17Chr4g0057861 or Leave_MtrunA17Chr7g0252641 or Leave_MtrunA17Chr3g0122971

12. triose-phosphate isomerase (Leave_MNXR104918_H)
   Leave_GAP[H] <-> Leave_DIHYDROXY-ACETONE-PHOSPHATE[H]  (H)
   Genes: Leave_MtrunA17Chr7g0264951 or Leave_MtrunA17Chr2g0328161

13. glyceraldehyde-3-phosphate dehydrogenase (phosphorylating) (Leave_MNXR100040_M)
   Leave_Pi[M] + Leave_NAD[M] + Leave_GAP[M] <-> Leave_PROTON[M] + Leave_NADH[M] + Leave_DPG[M]  (M)
   Genes: Leave_MtrunA17Chr8g0360951 or Leave_MtrunA17Chr8g0360961 or Leave_MtrunA17Chr8g0357071 or Leave_MtrunA17Chr3g0144151 or Leave_MtrunA17Chr2g0310421 or Leave_MtrunA17Chr6g0458861 or Leave_MtrunA17Chr4g0057861 or Leave_MtrunA17Chr3g0122971

14. glyceraldehyde-3-phosphate dehydrogenase (phosphorylating) (Leave_MNXR100040_V)
   Leave_Pi[V] + Leave_GAP[V] + Leave_NAD[V] <-> Leave_PROTON[V] + Leave_DPG[V] + Leave_NADH[V]  (V)
   Genes: Leave_MtrunA17Chr8g0360951 or Leave_MtrunA17Chr8g0360961 or Leave_MtrunA17Chr8g0357071 or Leave_MtrunA17Chr3g0144151 or Leave_MtrunA17Chr2g0310421 or Leave_MtrunA17Chr6g0458861 or Leave_MtrunA17Chr4g0057861

15. phosphoglycerate mutase (Root_MNXR102547_C)
   Root_G3P[C] <-> Root_2-PG[C]  (C)
   Genes: Root_MtrunA17Chr8g0382611 or Root_MtrunA17Chr2g0282181 or Root_MtrunA17Chr6R0009750 or Root_MtrunA17Chr8g0374661 or Root_MtrunA17Chr6R0009400 or Root_MtrunA17Chr7g0232961 or Root_MtrunA17Chr6g0451411 or Root_MtrunA17Chr8g0374681 or Root_MtrunA17Chr2g0325301 or Root_MtrunA17Chr7g0232491 or Root_MtrunA17Chr7g0245561

16. phosphopyruvate hydratase (Root_MNXR97932_C)
   Root_2-PG[C] <-> Root_WATER[C] + Root_PHOSPHO-ENOL-PYRUVATE[C]  (C)
   Genes: Root_MtrunA17Chr2g0307671 or Root_MtrunA17Chr6g0476311 or Root_MtrunA17Chr7g0265741 or Root_MtrunA17Chr5g0447301 or Root_MtrunA17Chr5g0447311

17. pyruvate kinase (Root_MNXR103371_C)
   Root_PROTON[C] + Root_ADP[C] + Root_PHOSPHO-ENOL-PYRUVATE[C] -> Root_ATP[C] + Root_PYRUVATE[C]  (C)
   Genes: Root_MtrunA17Chr7g0263711 or Root_MtrunA17Chr7g0265591 or Root_MtrunA17Chr6g0448901 or Root_MtrunA17Chr6g0463101 or Root_MtrunA17Chr1g0179541 or Root_MtrunA17Chr1g0206791 or Root_MtrunA17Chr4g0043301 or Root_MtrunA17Chr1g0197911 or Root_MtrunA17Chr4g0043311

18. 6-phosphofructokinase (Root_MNXR138698_C)
   Root_ATP[C] + Root_FRUCTOSE-6P[C] -> Root_PROTON[C] + Root_ADP[C] + Root_FRUCTOSE-16-DIPHOSPHATE[C]  (C)
   Genes: Root_MtrunA17Chr5g0397331 or Root_MtrunA17Chr5g0430761 or Root_MtrunA17Chr5g0430771 or Root_MtrunA17Chr6g0481671 or Root_MtrunA17Chr5g0412481 or Root_MtrunA17Chr4g0030501 or Root_MtrunA17Chr8g0389631 or Root_MtrunA17Chr6g0487421 or Root_MtrunA17Chr2g0330871 or Root_MtrunA17Chr3g0140611 or Root_MtrunA17Chr4g0076591 or Root_MtrunA17Chr8g0366341

19. glyceraldehyde-3-phosphate dehydrogenase (phosphorylating) (Root_MNXR100040_C)
   Root_Pi[C] + Root_GAP[C] + Root_NAD[C] <-> Root_PROTON[C] + Root_NADH[C] + Root_DPG[C]  (C)
   Genes: Root_MtrunA17Chr8g0360951 or Root_MtrunA17Chr8g0360961 or Root_MtrunA17Chr8g0357071 or Root_MtrunA17Chr3g0144151 or Root_MtrunA17Chr2g0310421 or Root_MtrunA17Chr6g0458861 or Root_MtrunA17Chr4g0057861 or Root_MtrunA17Chr3g0122971

20. triose-phosphate isomerase (Root_MNXR104918_C)
   Root_GAP[C] <-> Root_DIHYDROXY-ACETONE-PHOSPHATE[C]  (C)
   Genes: Root_MtrunA17Chr7g0264951 or Root_MtrunA17Chr2g0328161

21. phosphoglycerate mutase (Root_MNXR102547_H)
   Root_G3P[H] <-> Root_2-PG[H]  (H)
   Genes: Root_MtrunA17Chr8g0382611 or Root_MtrunA17Chr2g0282181 or Root_MtrunA17Chr6R0009750 or Root_MtrunA17Chr3g0115581 or Root_MtrunA17Chr4g0027101 or Root_MtrunA17Chr8g0374661 or Root_MtrunA17Chr6R0009400 or Root_MtrunA17Chr7g0232961 or Root_MtrunA17Chr6g0451411 or Root_MtrunA17Chr8g0374681 or Root_MtrunA17Chr2g0325301 or Root_MtrunA17Chr7g0232491 or Root_MtrunA17Chr7g0245561

22. phosphopyruvate hydratase (Root_MNXR97932_H)
   Root_2-PG[H] <-> Root_PHOSPHO-ENOL-PYRUVATE[H] + Root_WATER[H]  (H)
   Genes: Root_MtrunA17Chr2g0307671 or Root_MtrunA17Chr6g0476311 or Root_MtrunA17Chr7g0265741

23. pyruvate kinase (Root_MNXR103371_H)
   Root_PROTON[H] + Root_ADP[H] + Root_PHOSPHO-ENOL-PYRUVATE[H] -> Root_ATP[H] + Root_PYRUVATE[H]  (H)
   Genes: Root_MtrunA17Chr1g0202291 or Root_MtrunA17Chr7g0265591 or Root_MtrunA17Chr6g0463101 or Root_MtrunA17Chr1g0179541 or Root_MtrunA17Chr1g0206791 or Root_MtrunA17Chr1g0197911 or Root_MtrunA17Chr5g0400361 or Root_MtrunA17Chr1g0188101

24. 6-phosphofructokinase (Root_MNXR138698_H)
   Root_ATP[H] + Root_FRUCTOSE-6P[H] -> Root_PROTON[H] + Root_ADP[H] + Root_FRUCTOSE-16-DIPHOSPHATE[H]  (H)
   Genes: Root_MtrunA17Chr5g0397331 or Root_MtrunA17Chr5g0430761 or Root_MtrunA17Chr5g0430771 or Root_MtrunA17Chr1g0196891 or Root_MtrunA17Chr6g0481671 or Root_MtrunA17Chr5g0412481 or Root_MtrunA17Chr4g0030501 or Root_MtrunA17Chr8g0389631 or Root_MtrunA17Chr2g0330871 or Root_MtrunA17Chr3g0140611 or Root_MtrunA17Chr4g0076591 or Root_MtrunA17Chr8g0366341 or Root_MtrunA17Chr8g0367681

25. glyceraldehyde-3-phosphate dehydrogenase (phosphorylating) (Root_MNXR100040_H)
   Root_Pi[H] + Root_GAP[H] + Root_NAD[H] <-> Root_PROTON[H] + Root_NADH[H] + Root_DPG[H]  (H)
   Genes: Root_MtrunA17Chr8g0360951 or Root_MtrunA17Chr8g0360961 or Root_MtrunA17Chr8g0357071 or Root_MtrunA17Chr3g0144151 or Root_MtrunA17Chr2g0310421 or Root_MtrunA17Chr6g0458861 or Root_MtrunA17Chr4g0057861 or Root_MtrunA17Chr7g0252641 or Root_MtrunA17Chr3g0122971

26. triose-phosphate isomerase (Root_MNXR104918_H)
   Root_GAP[H] <-> Root_DIHYDROXY-ACETONE-PHOSPHATE[H]  (H)
   Genes: Root_MtrunA17Chr7g0264951 or Root_MtrunA17Chr2g0328161

27. glyceraldehyde-3-phosphate dehydrogenase (phosphorylating) (Root_MNXR100040_M)
   Root_Pi[M] + Root_NAD[M] + Root_GAP[M] <-> Root_PROTON[M] + Root_NADH[M] + Root_DPG[M]  (M)
   Genes: Root_MtrunA17Chr8g0360951 or Root_MtrunA17Chr8g0360961 or Root_MtrunA17Chr8g0357071 or Root_MtrunA17Chr3g0144151 or Root_MtrunA17Chr2g0310421 or Root_MtrunA17Chr6g0458861 or Root_MtrunA17Chr4g0057861 or Root_MtrunA17Chr3g0122971

28. glyceraldehyde-3-phosphate dehydrogenase (phosphorylating) (Root_MNXR100040_V)
   Root_Pi[V] + Root_GAP[V] + Root_NAD[V] <-> Root_PROTON[V] + Root_DPG[V] + Root_NADH[V]  (V)
   Genes: Root_MtrunA17Chr8g0360951 or Root_MtrunA17Chr8g0360961 or Root_MtrunA17Chr8g0357071 or Root_MtrunA17Chr3g0144151 or Root_MtrunA17Chr2g0310421 or Root_MtrunA17Chr6g0458861 or Root_MtrunA17Chr4g0057861

29. phosphoglycerate mutase (NoduleI_MNXR102547_C)
   NoduleI_G3P[C] <-> NoduleI_2-PG[C]  (C)
   Genes: NoduleI_MtrunA17Chr7g0245561

30. phosphopyruvate hydratase (NoduleI_MNXR97932_C)
   NoduleI_2-PG[C] <-> NoduleI_WATER[C] + NoduleI_PHOSPHO-ENOL-PYRUVATE[C]  (C)
   Genes: NoduleI_MtrunA17Chr2g0307671 or NoduleI_MtrunA17Chr6g0476311 or NoduleI_MtrunA17Chr7g0265741

31. pyruvate kinase (NoduleI_MNXR103371_C)
   NoduleI_PROTON[C] + NoduleI_ADP[C] + NoduleI_PHOSPHO-ENOL-PYRUVATE[C] -> NoduleI_ATP[C] + NoduleI_PYRUVATE[C]  (C)
   Genes: NoduleI_MtrunA17Chr7g0265591 or NoduleI_MtrunA17Chr6g0448901 or NoduleI_MtrunA17Chr1g0179541 or NoduleI_MtrunA17Chr4g0043301

32. 6-phosphofructokinase (NoduleI_MNXR138698_C)
   NoduleI_ATP[C] + NoduleI_FRUCTOSE-6P[C] -> NoduleI_PROTON[C] + NoduleI_ADP[C] + NoduleI_FRUCTOSE-16-DIPHOSPHATE[C]  (C)
   Genes: NoduleI_MtrunA17Chr3g0140611

33. glyceraldehyde-3-phosphate dehydrogenase (phosphorylating) (NoduleI_MNXR100040_C)
   NoduleI_Pi[C] + NoduleI_NAD[C] + NoduleI_GAP[C] <-> NoduleI_PROTON[C] + NoduleI_NADH[C] + NoduleI_DPG[C]  (C)
   Genes: NoduleI_MtrunA17Chr2g0310421 or NoduleI_MtrunA17Chr4g0057861 or NoduleI_MtrunA17Chr3g0122971

34. triose-phosphate isomerase (NoduleI_MNXR104918_C)
   NoduleI_GAP[C] <-> NoduleI_DIHYDROXY-ACETONE-PHOSPHATE[C]  (C)
   Genes: NoduleI_MtrunA17Chr7g0264951 or NoduleI_MtrunA17Chr2g0328161

35. phosphoglycerate mutase (NoduleI_MNXR102547_H)
   NoduleI_G3P[H] <-> NoduleI_2-PG[H]  (H)
   Genes: NoduleI_MtrunA17Chr7g0245561

36. phosphopyruvate hydratase (NoduleI_MNXR97932_H)
   NoduleI_2-PG[H] <-> NoduleI_WATER[H] + NoduleI_PHOSPHO-ENOL-PYRUVATE[H]  (H)
   Genes: NoduleI_MtrunA17Chr2g0307671 or NoduleI_MtrunA17Chr6g0476311 or NoduleI_MtrunA17Chr7g0265741

37. pyruvate kinase (NoduleI_MNXR103371_H)
   NoduleI_PROTON[H] + NoduleI_ADP[H] + NoduleI_PHOSPHO-ENOL-PYRUVATE[H] -> NoduleI_ATP[H] + NoduleI_PYRUVATE[H]  (H)
   Genes: NoduleI_MtrunA17Chr7g0265591 or NoduleI_MtrunA17Chr1g0179541

38. 6-phosphofructokinase (NoduleI_MNXR138698_H)
   NoduleI_ATP[H] + NoduleI_FRUCTOSE-6P[H] -> NoduleI_PROTON[H] + NoduleI_ADP[H] + NoduleI_FRUCTOSE-16-DIPHOSPHATE[H]  (H)
   Genes: NoduleI_MtrunA17Chr3g0140611

39. glyceraldehyde-3-phosphate dehydrogenase (phosphorylating) (NoduleI_MNXR100040_H)
   NoduleI_Pi[H] + NoduleI_GAP[H] + NoduleI_NAD[H] <-> NoduleI_PROTON[H] + NoduleI_NADH[H] + NoduleI_DPG[H]  (H)
   Genes: NoduleI_MtrunA17Chr2g0310421 or NoduleI_MtrunA17Chr4g0057861 or NoduleI_MtrunA17Chr3g0122971

40. triose-phosphate isomerase (NoduleI_MNXR104918_H)
   NoduleI_GAP[H] <-> NoduleI_DIHYDROXY-ACETONE-PHOSPHATE[H]  (H)
   Genes: NoduleI_MtrunA17Chr7g0264951 or NoduleI_MtrunA17Chr2g0328161

41. glyceraldehyde-3-phosphate dehydrogenase (phosphorylating) (NoduleI_MNXR100040_M)
   NoduleI_Pi[M] + NoduleI_NAD[M] + NoduleI_GAP[M] <-> NoduleI_PROTON[M] + NoduleI_NADH[M] + NoduleI_DPG[M]  (M)
   Genes: NoduleI_MtrunA17Chr2g0310421 or NoduleI_MtrunA17Chr4g0057861 or NoduleI_MtrunA17Chr3g0122971

42. glyceraldehyde-3-phosphate dehydrogenase (phosphorylating) (NoduleI_MNXR100040_V)
   NoduleI_Pi[V] + NoduleI_GAP[V] + NoduleI_NAD[V] <-> NoduleI_PROTON[V] + NoduleI_DPG[V] + NoduleI_NADH[V]  (V)
   Genes: NoduleI_MtrunA17Chr2g0310421 or NoduleI_MtrunA17Chr4g0057861

43. phosphoglycerate mutase (NoduleIId_MNXR102547_C)
   NoduleIId_G3P[C] <-> NoduleIId_2-PG[C]  (C)
   Genes: NoduleIId_MtrunA17Chr7g0245561

44. phosphopyruvate hydratase (NoduleIId_MNXR97932_C)
   NoduleIId_2-PG[C] <-> NoduleIId_WATER[C] + NoduleIId_PHOSPHO-ENOL-PYRUVATE[C]  (C)
   Genes: NoduleIId_MtrunA17Chr2g0307671 or NoduleIId_MtrunA17Chr6g0476311 or NoduleIId_MtrunA17Chr7g0265741

45. pyruvate kinase (NoduleIId_MNXR103371_C)
   NoduleIId_PROTON[C] + NoduleIId_ADP[C] + NoduleIId_PHOSPHO-ENOL-PYRUVATE[C] -> NoduleIId_ATP[C] + NoduleIId_PYRUVATE[C]  (C)
   Genes: NoduleIId_MtrunA17Chr6g0448901 or NoduleIId_MtrunA17Chr1g0179541

46. 6-phosphofructokinase (NoduleIId_MNXR138698_C)
   NoduleIId_ATP[C] + NoduleIId_FRUCTOSE-6P[C] -> NoduleIId_PROTON[C] + NoduleIId_ADP[C] + NoduleIId_FRUCTOSE-16-DIPHOSPHATE[C]  (C)
   Genes: NoduleIId_MtrunA17Chr3g0140611

47. glyceraldehyde-3-phosphate dehydrogenase (phosphorylating) (NoduleIId_MNXR100040_C)
   NoduleIId_Pi[C] + NoduleIId_NAD[C] + NoduleIId_GAP[C] <-> NoduleIId_PROTON[C] + NoduleIId_NADH[C] + NoduleIId_DPG[C]  (C)
   Genes: NoduleIId_MtrunA17Chr2g0310421 or NoduleIId_MtrunA17Chr4g0057861 or NoduleIId_MtrunA17Chr3g0122971

48. triose-phosphate isomerase (NoduleIId_MNXR104918_C)
   NoduleIId_GAP[C] <-> NoduleIId_DIHYDROXY-ACETONE-PHOSPHATE[C]  (C)
   Genes: NoduleIId_MtrunA17Chr7g0264951 or NoduleIId_MtrunA17Chr2g0328161

49. phosphoglycerate mutase (NoduleIId_MNXR102547_H)
   NoduleIId_G3P[H] <-> NoduleIId_2-PG[H]  (H)
   Genes: NoduleIId_MtrunA17Chr7g0245561

50. phosphopyruvate hydratase (NoduleIId_MNXR97932_H)
   NoduleIId_2-PG[H] <-> NoduleIId_WATER[H] + NoduleIId_PHOSPHO-ENOL-PYRUVATE[H]  (H)
   Genes: NoduleIId_MtrunA17Chr2g0307671 or NoduleIId_MtrunA17Chr6g0476311 or NoduleIId_MtrunA17Chr7g0265741

51. pyruvate kinase (NoduleIId_MNXR103371_H)
   NoduleIId_PROTON[H] + NoduleIId_ADP[H] + NoduleIId_PHOSPHO-ENOL-PYRUVATE[H] -> NoduleIId_ATP[H] + NoduleIId_PYRUVATE[H]  (H)
   Genes: NoduleIId_MtrunA17Chr1g0179541

52. 6-phosphofructokinase (NoduleIId_MNXR138698_H)
   NoduleIId_ATP[H] + NoduleIId_FRUCTOSE-6P[H] -> NoduleIId_PROTON[H] + NoduleIId_ADP[H] + NoduleIId_FRUCTOSE-16-DIPHOSPHATE[H]  (H)
   Genes: NoduleIId_MtrunA17Chr3g0140611

53. glyceraldehyde-3-phosphate dehydrogenase (phosphorylating) (NoduleIId_MNXR100040_H)
   NoduleIId_Pi[H] + NoduleIId_GAP[H] + NoduleIId_NAD[H] <-> NoduleIId_PROTON[H] + NoduleIId_NADH[H] + NoduleIId_DPG[H]  (H)
   Genes: NoduleIId_MtrunA17Chr2g0310421 or NoduleIId_MtrunA17Chr4g0057861 or NoduleIId_MtrunA17Chr3g0122971

54. triose-phosphate isomerase (NoduleIId_MNXR104918_H)
   NoduleIId_GAP[H] <-> NoduleIId_DIHYDROXY-ACETONE-PHOSPHATE[H]  (H)
   Genes: NoduleIId_MtrunA17Chr7g0264951 or NoduleIId_MtrunA17Chr2g0328161

55. glyceraldehyde-3-phosphate dehydrogenase (phosphorylating) (NoduleIId_MNXR100040_M)
   NoduleIId_Pi[M] + NoduleIId_NAD[M] + NoduleIId_GAP[M] <-> NoduleIId_PROTON[M] + NoduleIId_NADH[M] + NoduleIId_DPG[M]  (M)
   Genes: NoduleIId_MtrunA17Chr2g0310421 or NoduleIId_MtrunA17Chr4g0057861 or NoduleIId_MtrunA17Chr3g0122971

56. glyceraldehyde-3-phosphate dehydrogenase (phosphorylating) (NoduleIId_MNXR100040_V)
   NoduleIId_Pi[V] + NoduleIId_GAP[V] + NoduleIId_NAD[V] <-> NoduleIId_PROTON[V] + NoduleIId_DPG[V] + NoduleIId_NADH[V]  (V)
   Genes: NoduleIId_MtrunA17Chr2g0310421 or NoduleIId_MtrunA17Chr4g0057861

57. phosphoglycerate mutase (NoduleIIp_MNXR102547_C)
   NoduleIIp_G3P[C] <-> NoduleIIp_2-PG[C]  (C)
   Genes: NoduleIIp_MtrunA17Chr7g0245561

58. phosphopyruvate hydratase (NoduleIIp_MNXR97932_C)
   NoduleIIp_2-PG[C] <-> NoduleIIp_WATER[C] + NoduleIIp_PHOSPHO-ENOL-PYRUVATE[C]  (C)
   Genes: NoduleIIp_MtrunA17Chr7g0265741

59. pyruvate kinase (NoduleIIp_MNXR103371_C)
   NoduleIIp_PROTON[C] + NoduleIIp_ADP[C] + NoduleIIp_PHOSPHO-ENOL-PYRUVATE[C] -> NoduleIIp_ATP[C] + NoduleIIp_PYRUVATE[C]  (C)
   Genes: NoduleIIp_MtrunA17Chr7g0265591

60. 6-phosphofructokinase (NoduleIIp_MNXR138698_C)
   NoduleIIp_ATP[C] + NoduleIIp_FRUCTOSE-6P[C] -> NoduleIIp_PROTON[C] + NoduleIIp_ADP[C] + NoduleIIp_FRUCTOSE-16-DIPHOSPHATE[C]  (C)
   Genes: NoduleIIp_MtrunA17Chr3g0140611

61. glyceraldehyde-3-phosphate dehydrogenase (phosphorylating) (NoduleIIp_MNXR100040_C)
   NoduleIIp_Pi[C] + NoduleIIp_NAD[C] + NoduleIIp_GAP[C] <-> NoduleIIp_PROTON[C] + NoduleIIp_NADH[C] + NoduleIIp_DPG[C]  (C)
   Genes: NoduleIIp_MtrunA17Chr2g0310421 or NoduleIIp_MtrunA17Chr4g0057861 or NoduleIIp_MtrunA17Chr3g0122971

62. triose-phosphate isomerase (NoduleIIp_MNXR104918_C)
   NoduleIIp_GAP[C] <-> NoduleIIp_DIHYDROXY-ACETONE-PHOSPHATE[C]  (C)
   Genes: NoduleIIp_MtrunA17Chr7g0264951 or NoduleIIp_MtrunA17Chr2g0328161

63. phosphoglycerate mutase (NoduleIIp_MNXR102547_H)
   NoduleIIp_G3P[H] <-> NoduleIIp_2-PG[H]  (H)
   Genes: NoduleIIp_MtrunA17Chr7g0245561

64. phosphopyruvate hydratase (NoduleIIp_MNXR97932_H)
   NoduleIIp_2-PG[H] <-> NoduleIIp_WATER[H] + NoduleIIp_PHOSPHO-ENOL-PYRUVATE[H]  (H)
   Genes: NoduleIIp_MtrunA17Chr7g0265741

65. pyruvate kinase (NoduleIIp_MNXR103371_H)
   NoduleIIp_PROTON[H] + NoduleIIp_ADP[H] + NoduleIIp_PHOSPHO-ENOL-PYRUVATE[H] -> NoduleIIp_ATP[H] + NoduleIIp_PYRUVATE[H]  (H)
   Genes: NoduleIIp_MtrunA17Chr7g0265591

66. 6-phosphofructokinase (NoduleIIp_MNXR138698_H)
   NoduleIIp_ATP[H] + NoduleIIp_FRUCTOSE-6P[H] -> NoduleIIp_PROTON[H] + NoduleIIp_ADP[H] + NoduleIIp_FRUCTOSE-16-DIPHOSPHATE[H]  (H)
   Genes: NoduleIIp_MtrunA17Chr3g0140611

67. glyceraldehyde-3-phosphate dehydrogenase (phosphorylating) (NoduleIIp_MNXR100040_H)
   NoduleIIp_Pi[H] + NoduleIIp_GAP[H] + NoduleIIp_NAD[H] <-> NoduleIIp_PROTON[H] + NoduleIIp_NADH[H] + NoduleIIp_DPG[H]  (H)
   Genes: NoduleIIp_MtrunA17Chr2g0310421 or NoduleIIp_MtrunA17Chr4g0057861 or NoduleIIp_MtrunA17Chr3g0122971

68. triose-phosphate isomerase (NoduleIIp_MNXR104918_H)
   NoduleIIp_GAP[H] <-> NoduleIIp_DIHYDROXY-ACETONE-PHOSPHATE[H]  (H)
   Genes: NoduleIIp_MtrunA17Chr7g0264951 or NoduleIIp_MtrunA17Chr2g0328161

69. glyceraldehyde-3-phosphate dehydrogenase (phosphorylating) (NoduleIIp_MNXR100040_M)
   NoduleIIp_Pi[M] + NoduleIIp_NAD[M] + NoduleIIp_GAP[M] <-> NoduleIIp_PROTON[M] + NoduleIIp_NADH[M] + NoduleIIp_DPG[M]  (M)
   Genes: NoduleIIp_MtrunA17Chr2g0310421 or NoduleIIp_MtrunA17Chr4g0057861 or NoduleIIp_MtrunA17Chr3g0122971

70. glyceraldehyde-3-phosphate dehydrogenase (phosphorylating) (NoduleIIp_MNXR100040_V)
   NoduleIIp_Pi[V] + NoduleIIp_GAP[V] + NoduleIIp_NAD[V] <-> NoduleIIp_PROTON[V] + NoduleIIp_DPG[V] + NoduleIIp_NADH[V]  (V)
   Genes: NoduleIIp_MtrunA17Chr2g0310421 or NoduleIIp_MtrunA17Chr4g0057861

71. phosphoglycerate mutase (NoduleIZ_MNXR102547_C)
   NoduleIZ_G3P[C] <-> NoduleIZ_2-PG[C]  (C)
   Genes: NoduleIZ_MtrunA17Chr7g0232961 or NoduleIZ_MtrunA17Chr7g0245561

72. phosphopyruvate hydratase (NoduleIZ_MNXR97932_C)
   NoduleIZ_2-PG[C] <-> NoduleIZ_WATER[C] + NoduleIZ_PHOSPHO-ENOL-PYRUVATE[C]  (C)
   Genes: NoduleIZ_MtrunA17Chr7g0265741

73. pyruvate kinase (NoduleIZ_MNXR103371_C)
   NoduleIZ_PROTON[C] + NoduleIZ_ADP[C] + NoduleIZ_PHOSPHO-ENOL-PYRUVATE[C] -> NoduleIZ_ATP[C] + NoduleIZ_PYRUVATE[C]  (C)
   Genes: NoduleIZ_MtrunA17Chr1g0179541

74. 6-phosphofructokinase (NoduleIZ_MNXR138698_C)
   NoduleIZ_ATP[C] + NoduleIZ_FRUCTOSE-6P[C] -> NoduleIZ_PROTON[C] + NoduleIZ_ADP[C] + NoduleIZ_FRUCTOSE-16-DIPHOSPHATE[C]  (C)
   Genes: NoduleIZ_MtrunA17Chr6g0487421 or NoduleIZ_MtrunA17Chr3g0140611

75. glyceraldehyde-3-phosphate dehydrogenase (phosphorylating) (NoduleIZ_MNXR100040_C)
   NoduleIZ_Pi[C] + NoduleIZ_NAD[C] + NoduleIZ_GAP[C] <-> NoduleIZ_PROTON[C] + NoduleIZ_NADH[C] + NoduleIZ_DPG[C]  (C)
   Genes: NoduleIZ_MtrunA17Chr2g0310421 or NoduleIZ_MtrunA17Chr4g0057861 or NoduleIZ_MtrunA17Chr3g0122971

76. triose-phosphate isomerase (NoduleIZ_MNXR104918_C)
   NoduleIZ_GAP[C] <-> NoduleIZ_DIHYDROXY-ACETONE-PHOSPHATE[C]  (C)
   Genes: NoduleIZ_MtrunA17Chr2g0328161

77. phosphoglycerate mutase (NoduleIZ_MNXR102547_H)
   NoduleIZ_G3P[H] <-> NoduleIZ_2-PG[H]  (H)
   Genes: NoduleIZ_MtrunA17Chr7g0232961 or NoduleIZ_MtrunA17Chr7g0245561

78. phosphopyruvate hydratase (NoduleIZ_MNXR97932_H)
   NoduleIZ_2-PG[H] <-> NoduleIZ_WATER[H] + NoduleIZ_PHOSPHO-ENOL-PYRUVATE[H]  (H)
   Genes: NoduleIZ_MtrunA17Chr7g0265741

79. pyruvate kinase (NoduleIZ_MNXR103371_H)
   NoduleIZ_PROTON[H] + NoduleIZ_ADP[H] + NoduleIZ_PHOSPHO-ENOL-PYRUVATE[H] -> NoduleIZ_ATP[H] + NoduleIZ_PYRUVATE[H]  (H)
   Genes: NoduleIZ_MtrunA17Chr1g0179541

80. 6-phosphofructokinase (NoduleIZ_MNXR138698_H)
   NoduleIZ_ATP[H] + NoduleIZ_FRUCTOSE-6P[H] -> NoduleIZ_PROTON[H] + NoduleIZ_ADP[H] + NoduleIZ_FRUCTOSE-16-DIPHOSPHATE[H]  (H)
   Genes: NoduleIZ_MtrunA17Chr3g0140611

81. glyceraldehyde-3-phosphate dehydrogenase (phosphorylating) (NoduleIZ_MNXR100040_H)
   NoduleIZ_Pi[H] + NoduleIZ_GAP[H] + NoduleIZ_NAD[H] <-> NoduleIZ_PROTON[H] + NoduleIZ_NADH[H] + NoduleIZ_DPG[H]  (H)
   Genes: NoduleIZ_MtrunA17Chr2g0310421 or NoduleIZ_MtrunA17Chr4g0057861 or NoduleIZ_MtrunA17Chr3g0122971

82. triose-phosphate isomerase (NoduleIZ_MNXR104918_H)
   NoduleIZ_GAP[H] <-> NoduleIZ_DIHYDROXY-ACETONE-PHOSPHATE[H]  (H)
   Genes: NoduleIZ_MtrunA17Chr2g0328161

83. glyceraldehyde-3-phosphate dehydrogenase (phosphorylating) (NoduleIZ_MNXR100040_M)
   NoduleIZ_Pi[M] + NoduleIZ_NAD[M] + NoduleIZ_GAP[M] <-> NoduleIZ_PROTON[M] + NoduleIZ_NADH[M] + NoduleIZ_DPG[M]  (M)
   Genes: NoduleIZ_MtrunA17Chr2g0310421 or NoduleIZ_MtrunA17Chr4g0057861 or NoduleIZ_MtrunA17Chr3g0122971

84. glyceraldehyde-3-phosphate dehydrogenase (phosphorylating) (NoduleIZ_MNXR100040_V)
   NoduleIZ_Pi[V] + NoduleIZ_GAP[V] + NoduleIZ_NAD[V] <-> NoduleIZ_PROTON[V] + NoduleIZ_DPG[V] + NoduleIZ_NADH[V]  (V)
   Genes: NoduleIZ_MtrunA17Chr2g0310421 or NoduleIZ_MtrunA17Chr4g0057861

85. phosphoglycerate mutase (NoduleIII_MNXR102547_C)
   NoduleIII_G3P[C] <-> NoduleIII_2-PG[C]  (C)
   Genes: NoduleIII_MtrunA17Chr7g0245561

86. phosphopyruvate hydratase (NoduleIII_MNXR97932_C)
   NoduleIII_2-PG[C] <-> NoduleIII_WATER[C] + NoduleIII_PHOSPHO-ENOL-PYRUVATE[C]  (C)
   Genes: NoduleIII_MtrunA17Chr7g0265741

87. pyruvate kinase (NoduleIII_MNXR103371_C)
   NoduleIII_PROTON[C] + NoduleIII_ADP[C] + NoduleIII_PHOSPHO-ENOL-PYRUVATE[C] -> NoduleIII_ATP[C] + NoduleIII_PYRUVATE[C]  (C)
   Genes: NoduleIII_MtrunA17Chr1g0179541

88. 6-phosphofructokinase (NoduleIII_MNXR138698_C)
   NoduleIII_ATP[C] + NoduleIII_FRUCTOSE-6P[C] -> NoduleIII_PROTON[C] + NoduleIII_ADP[C] + NoduleIII_FRUCTOSE-16-DIPHOSPHATE[C]  (C)
   Genes: NoduleIII_MtrunA17Chr6g0487421 or NoduleIII_MtrunA17Chr2g0330871 or NoduleIII_MtrunA17Chr3g0140611

89. glyceraldehyde-3-phosphate dehydrogenase (phosphorylating) (NoduleIII_MNXR100040_C)
   NoduleIII_Pi[C] + NoduleIII_NAD[C] + NoduleIII_GAP[C] <-> NoduleIII_PROTON[C] + NoduleIII_NADH[C] + NoduleIII_DPG[C]  (C)
   Genes: NoduleIII_MtrunA17Chr2g0310421 or NoduleIII_MtrunA17Chr4g0057861 or NoduleIII_MtrunA17Chr3g0122971

90. triose-phosphate isomerase (NoduleIII_MNXR104918_C)
   NoduleIII_GAP[C] <-> NoduleIII_DIHYDROXY-ACETONE-PHOSPHATE[C]  (C)
   Genes: NoduleIII_MtrunA17Chr7g0264951 or NoduleIII_MtrunA17Chr2g0328161

91. phosphoglycerate mutase (NoduleIII_MNXR102547_H)
   NoduleIII_G3P[H] <-> NoduleIII_2-PG[H]  (H)
   Genes: NoduleIII_MtrunA17Chr7g0245561

92. phosphopyruvate hydratase (NoduleIII_MNXR97932_H)
   NoduleIII_2-PG[H] <-> NoduleIII_WATER[H] + NoduleIII_PHOSPHO-ENOL-PYRUVATE[H]  (H)
   Genes: NoduleIII_MtrunA17Chr7g0265741

93. pyruvate kinase (NoduleIII_MNXR103371_H)
   NoduleIII_PROTON[H] + NoduleIII_ADP[H] + NoduleIII_PHOSPHO-ENOL-PYRUVATE[H] -> NoduleIII_ATP[H] + NoduleIII_PYRUVATE[H]  (H)
   Genes: NoduleIII_MtrunA17Chr1g0179541

94. 6-phosphofructokinase (NoduleIII_MNXR138698_H)
   NoduleIII_ATP[H] + NoduleIII_FRUCTOSE-6P[H] -> NoduleIII_PROTON[H] + NoduleIII_ADP[H] + NoduleIII_FRUCTOSE-16-DIPHOSPHATE[H]  (H)
   Genes: NoduleIII_MtrunA17Chr2g0330871 or NoduleIII_MtrunA17Chr3g0140611

95. glyceraldehyde-3-phosphate dehydrogenase (phosphorylating) (NoduleIII_MNXR100040_H)
   NoduleIII_Pi[H] + NoduleIII_GAP[H] + NoduleIII_NAD[H] <-> NoduleIII_PROTON[H] + NoduleIII_NADH[H] + NoduleIII_DPG[H]  (H)
   Genes: NoduleIII_MtrunA17Chr2g0310421 or NoduleIII_MtrunA17Chr4g0057861 or NoduleIII_MtrunA17Chr3g0122971

96. triose-phosphate isomerase (NoduleIII_MNXR104918_H)
   NoduleIII_GAP[H] <-> NoduleIII_DIHYDROXY-ACETONE-PHOSPHATE[H]  (H)
   Genes: NoduleIII_MtrunA17Chr7g0264951 or NoduleIII_MtrunA17Chr2g0328161

97. glyceraldehyde-3-phosphate dehydrogenase (phosphorylating) (NoduleIII_MNXR100040_M)
   NoduleIII_Pi[M] + NoduleIII_NAD[M] + NoduleIII_GAP[M] <-> NoduleIII_PROTON[M] + NoduleIII_NADH[M] + NoduleIII_DPG[M]  (M)
   Genes: NoduleIII_MtrunA17Chr2g0310421 or NoduleIII_MtrunA17Chr4g0057861 or NoduleIII_MtrunA17Chr3g0122971

98. glyceraldehyde-3-phosphate dehydrogenase (phosphorylating) (NoduleIII_MNXR100040_V)
   NoduleIII_Pi[V] + NoduleIII_GAP[V] + NoduleIII_NAD[V] <-> NoduleIII_PROTON[V] + NoduleIII_DPG[V] + NoduleIII_NADH[V]  (V)
   Genes: NoduleIII_MtrunA17Chr2g0310421 or NoduleIII_MtrunA17Chr4g0057861

Genes: Leave_MtrunA17Chr2g0307671, Leave_MtrunA17Chr6g0476311, Leave_MtrunA17Chr7g0265741, Leave_MtrunA17Chr5g0447301, Leave_MtrunA17Chr5g0447311, Leave_MtrunA17Chr8g0382611, Leave_MtrunA17Chr2g0282181, Leave_MtrunA17Chr6R0009750, Leave_MtrunA17Chr8g0374661, Leave_MtrunA17Chr6R0009400, Leave_MtrunA17Chr7g0232961, Leave_MtrunA17Chr6g0451411, Leave_MtrunA17Chr8g0374681, Leave_MtrunA17Chr2g0325301, Leave_MtrunA17Chr7g0232491, Leave_MtrunA17Chr7g0245561, Leave_MtrunA17Chr5g0397331, Leave_MtrunA17Chr5g0430761, Leave_MtrunA17Chr5g0430771, Leave_MtrunA17Chr6g0481671, Leave_MtrunA17Chr5g0412481, Leave_MtrunA17Chr4g0030501, Leave_MtrunA17Chr8g0389631, Leave_MtrunA17Chr6g0487421, Leave_MtrunA17Chr2g0330871, Leave_MtrunA17Chr3g0140611, Leave_MtrunA17Chr4g0076591, Leave_MtrunA17Chr8g0366341, Leave_MtrunA17Chr8g0360951, Leave_MtrunA17Chr8g0360961, Leave_MtrunA17Chr8g0357071, Leave_MtrunA17Chr3g0144151, Leave_MtrunA17Chr2g0310421, Leave_MtrunA17Chr6g0458861, Leave_MtrunA17Chr4g0057861, Leave_MtrunA17Chr3g0122971, Leave_MtrunA17Chr7g0263711, Leave_MtrunA17Chr7g0265591, Leave_MtrunA17Chr6g0448901, Leave_MtrunA17Chr6g0463101, Leave_MtrunA17Chr1g0179541, Leave_MtrunA17Chr1g0206791, Leave_MtrunA17Chr4g0043301, Leave_MtrunA17Chr1g0197911, Leave_MtrunA17Chr4g0043311, Leave_MtrunA17Chr7g0264951, Leave_MtrunA17Chr2g0328161, Leave_MtrunA17Chr3g0115581, Leave_MtrunA17Chr4g0027101, Leave_MtrunA17Chr1g0196891, Leave_MtrunA17Chr8g0367681, Leave_MtrunA17Chr7g0252641, Leave_MtrunA17Chr1g0202291, Leave_MtrunA17Chr5g0400361, Leave_MtrunA17Chr1g0188101, Root_MtrunA17Chr2g0307671, Root_MtrunA17Chr6g0476311, Root_MtrunA17Chr7g0265741, Root_MtrunA17Chr5g0447301, Root_MtrunA17Chr5g0447311, Root_MtrunA17Chr8g0382611, Root_MtrunA17Chr2g0282181, Root_MtrunA17Chr6R0009750, Root_MtrunA17Chr8g0374661, Root_MtrunA17Chr6R0009400, Root_MtrunA17Chr7g0232961, Root_MtrunA17Chr6g0451411, Root_MtrunA17Chr8g0374681, Root_MtrunA17Chr2g0325301, Root_MtrunA17Chr7g0232491, Root_MtrunA17Chr7g0245561, Root_MtrunA17Chr5g0397331, Root_MtrunA17Chr5g0430761, Root_MtrunA17Chr5g0430771, Root_MtrunA17Chr6g0481671, Root_MtrunA17Chr5g0412481, Root_MtrunA17Chr4g0030501, Root_MtrunA17Chr8g0389631, Root_MtrunA17Chr6g0487421, Root_MtrunA17Chr2g0330871, Root_MtrunA17Chr3g0140611, Root_MtrunA17Chr4g0076591, Root_MtrunA17Chr8g0366341, Root_MtrunA17Chr8g0360951, Root_MtrunA17Chr8g0360961, Root_MtrunA17Chr8g0357071, Root_MtrunA17Chr3g0144151, Root_MtrunA17Chr2g0310421, Root_MtrunA17Chr6g0458861, Root_MtrunA17Chr4g0057861, Root_MtrunA17Chr3g0122971, Root_MtrunA17Chr7g0263711, Root_MtrunA17Chr7g0265591, Root_MtrunA17Chr6g0448901, Root_MtrunA17Chr6g0463101, Root_MtrunA17Chr1g0179541, Root_MtrunA17Chr1g0206791, Root_MtrunA17Chr4g0043301, Root_MtrunA17Chr1g0197911, Root_MtrunA17Chr4g0043311, Root_MtrunA17Chr7g0264951, Root_MtrunA17Chr2g0328161, Root_MtrunA17Chr3g0115581, Root_MtrunA17Chr4g0027101, Root_MtrunA17Chr1g0196891, Root_MtrunA17Chr8g0367681, Root_MtrunA17Chr7g0252641, Root_MtrunA17Chr1g0202291, Root_MtrunA17Chr5g0400361, Root_MtrunA17Chr1g0188101, NoduleI_MtrunA17Chr2g0307671, NoduleI_MtrunA17Chr6g0476311, NoduleI_MtrunA17Chr7g0265741, NoduleI_MtrunA17Chr7g0245561, NoduleI_MtrunA17Chr3g0140611, NoduleI_MtrunA17Chr2g0310421, NoduleI_MtrunA17Chr4g0057861, NoduleI_MtrunA17Chr3g0122971, NoduleI_MtrunA17Chr7g0265591, NoduleI_MtrunA17Chr6g0448901, NoduleI_MtrunA17Chr1g0179541, NoduleI_MtrunA17Chr4g0043301, NoduleI_MtrunA17Chr7g0264951, NoduleI_MtrunA17Chr2g0328161, NoduleIId_MtrunA17Chr2g0307671, NoduleIId_MtrunA17Chr6g0476311, NoduleIId_MtrunA17Chr7g0265741, NoduleIId_MtrunA17Chr7g0245561, NoduleIId_MtrunA17Chr3g0140611, NoduleIId_MtrunA17Chr2g0310421, NoduleIId_MtrunA17Chr4g0057861, NoduleIId_MtrunA17Chr3g0122971, NoduleIId_MtrunA17Chr6g0448901, NoduleIId_MtrunA17Chr1g0179541, NoduleIId_MtrunA17Chr7g0264951, NoduleIId_MtrunA17Chr2g0328161, NoduleIIp_MtrunA17Chr7g0265741, NoduleIIp_MtrunA17Chr7g0245561, NoduleIIp_MtrunA17Chr3g0140611, NoduleIIp_MtrunA17Chr2g0310421, NoduleIIp_MtrunA17Chr4g0057861, NoduleIIp_MtrunA17Chr3g0122971, NoduleIIp_MtrunA17Chr7g0265591, NoduleIIp_MtrunA17Chr7g0264951, NoduleIIp_MtrunA17Chr2g0328161, NoduleIZ_MtrunA17Chr7g0265741, NoduleIZ_MtrunA17Chr7g0232961, NoduleIZ_MtrunA17Chr7g0245561, NoduleIZ_MtrunA17Chr6g0487421, NoduleIZ_MtrunA17Chr3g0140611, NoduleIZ_MtrunA17Chr2g0310421, NoduleIZ_MtrunA17Chr4g0057861, NoduleIZ_MtrunA17Chr3g0122971, NoduleIZ_MtrunA17Chr1g0179541, NoduleIZ_MtrunA17Chr2g0328161, NoduleIII_MtrunA17Chr7g0265741, NoduleIII_MtrunA17Chr7g0245561, NoduleIII_MtrunA17Chr6g0487421, NoduleIII_MtrunA17Chr2g0330871, NoduleIII_MtrunA17Chr3g0140611, NoduleIII_MtrunA17Chr2g0310421, NoduleIII_MtrunA17Chr4g0057861, NoduleIII_MtrunA17Chr3g0122971, NoduleIII_MtrunA17Chr1g0179541, NoduleIII_MtrunA17Chr7g0264951, NoduleIII_MtrunA17Chr2g0328161